# Cardiolipin Biosynthesis CL(8:0/11:0/i-14:0/21:0) (SMP0667774)

Organism: Rattus norvegicus
Category: Metabolite Pathway / Metabolic
Propagated by homology from SMP0226847

## Description
Cardiolipin (CL) is an important component of the inner mitochondrial membrane where it constitutes about 20% of the total lipid composition. It is essential for the optimal function of numerous enzymes that are involved in mitochondrial energy metabolism (Wikipedia). Cardiolipin biosynthesis occurs mainly in the mitochondria, but there also exists an alternative synthesis route for CDP-diacylglycerol that takes place in the endoplasmic reticulum. This second route may supplement this pathway. All membrane-localized enzymes are coloured dark green in the image. First, dihydroxyacetone phosphate (or glycerone phosphate) from glycolysis is used by the cytosolic enzyme glycerol-3-phosphate dehydrogenase [NAD(+)] to synthesize sn-glycerol 3-phosphate. Second, the mitochondrial outer membrane enzyme glycerol-3-phosphate acyltransferase esterifies an acyl-group to the sn-1 position of sn-glycerol 3-phosphate to form 1-acyl-sn-glycerol 3-phosphate (lysophosphatidic acid or LPA). Third, the enzyme 1-acyl-sn-glycerol-3-phosphate acyltransferase converts LPA into phosphatidic acid (PA or 1,2-diacyl-sn-glycerol 3-phosphate) by esterifying an acyl-group to the sn-2 position of the glycerol backbone. PA is then transferred to the inner mitochondrial membrane to continue cardiolipin synthesis. Fourth, magnesium-dependent phosphatidate cytidylyltransferase catalyzes the conversion of PA into CDP-diacylglycerol. Fifth, CDP-diacylglycerol--glycerol-3-phosphate 3-phosphatidyltransferase synthesizes phosphatidylglycerophosphate (PGP). Sixth, phosphatidylglycerophosphatase and protein-tyrosine phosphatase dephosphorylates PGP to form phosphatidylglycerol (PG). Last, cardiolipin synthase catalyzes the synthesis of cardiolipin by transferring a phosphatidyl group from a second CDP-diacylglycerol to PG. It requires a divalent metal cation cofactor.

## References
PMID 15057822, PMID 22673903, PMID 15489334, PMID 15632090